One subsystem of Generated by homology with MetaCyc database (JunGeng/Microbiota-D3), a genome-scale metabolic model of Anaerobutyricum hallii DSM 3353: 3 reactions and 3 genes.

- 2-oxoglutarate + L-aspartate <-> L-glutamate + oxaloacetate in the system. aspartate aminotransferase;aspartate transaminase (EC 2.6.1.1), encoded by KDJ91_RS04580.
- ATP + oxaloacetate -> ADP + CO2 + phosphoenolpyruvate in the system. phosphoenolpyruvate carboxykinase (ATP) (EC 4.1.1.49), encoded by pckA.
- (S)-malate + NADP+ -> CO2 + NADPH + pyruvate in the system. malate dehydrogenase (oxaloacetate-decarboxylating) (NADP+) (EC 1.1.1.40), encoded by KDJ91_RS03855.

Genes: KDJ91_RS04580, pckA, KDJ91_RS03855

Subsystem: C4 photosynthetic carbon assimilation cycle, PEPCK type